Glycine, serine and threonine metabolism in an organism or community that the file does not name
Subsystem of SRR9220123.asm1 (Gibbons-Lab/2021_microbiome_course_data), a genome-scale metabolic model of an organism or community that the file does not name. It holds 8 reactions and 15 genes.
The model file names no subsystems; reactions are grouped by the subsystem or pathway that their identifiers have in BiGG, VMH, KEGG or MetaCyc, so a group may be only a fragment of its pathway.

- Choline + NADP+ => Betaine aldehyde + H+ + NADPH in the cytosol. CHOLD3, encoded by k141_16_31 or k141_205_46.
- Betaine aldehyde + FAD + H2O => FADH2 + Glycine betaine + H+ in the cytosol. BEF, encoded by k141_59_176.
- Betaine aldehyde + H2O + NAD+ => Glycine betaine + 2 H+ + NADH in the cytosol. Betaine-aldehyde dehydrogenase (EC 1.2.1.8), encoded by k141_17_7 or k141_182_51 or k141_59_175. Rhea 15305, 15306; KEGG R02565; MetaNetX MNXR96237.
- L-2,4-Diaminobutanoate + 2-Oxoglutarate + H+ => L-Aspartate 4-semialdehyde + L-Glutamate in the cytosol. DABAAT (EC 2.6.1.76), encoded by k141_110_5. Rhea 11160, 11161; KEGG R06977; MetaNetX MNXR97074.
- Glycine + H+ + Lipoylprotein S2X => S Aminomethyldihydrolipoylprotein CH6NS2X + CO2 in the cytosol. Glycine-cleavage complex (EC 1.4.4.2), encoded by k141_71_40 or (k141_71_40 and k141_71_41) or (k141_71_40 and k141_71_42) or (k141_167_179 and k141_71_40 and k141_71_41). KEGG R03425; MetaNetX MNXR100067.
- 2-Oxobutanoate + CoA + NAD+ => CO2 + NADH + Propanoyl-CoA in the cytosol. 2-Oxobutanoate dehydrogenase, cytosolic, encoded by (k141_167_178 and k141_167_179) or (k141_167_178 and k141_9_13). Rhea 33223, 33224; MetaNetX MNXR102133.
- L-Serine <=> D-Serine in the cytosol. Serine racemase (EC 5.1.1.10, 5.1.1.18), encoded by k141_207_71. Rhea 10980, 10981; KEGG R00589; MetaNetX MNXR104348.
- L-Serine => H+ + Ammonia + Pyruvate in the cytosol. L-serine ammonia-lyase (EC 4.3.1.15, 4.3.1.17, 4.3.1.19), encoded by k141_74_9. Rhea 19169, 19170; KEGG R00220, R00223; MetaNetX MNXR104339.

Genes: k141_59_176, k141_17_7, k141_182_51, k141_59_175, k141_16_31, k141_205_46, k141_110_5, k141_71_40, k141_71_41, k141_71_42, k141_167_179, k141_167_178, k141_9_13, k141_207_71, k141_74_9